# Lipoic acid metabolism - Psychrobacter sp. PRwf-1
KEGG pathway prw00785
Organism: Psychrobacter sp. PRwf-1 (Prokaryotes > Bacteria > other Gammaproteobacteria > Psychrobacter)
The steps and any description are KEGG's general ones. This genome's genes are matched to them by orthology.
Class: Metabolism > Metabolism of cofactors and vitamins

## Pyruvate oxidation, pyruvate => acetyl-CoA (module M00307, complete in this genome)
1. Pyruvate + Thiamin diphosphate => 2-(alpha-Hydroxyethyl)thiamine diphosphate. Pyruvate + Thiamin diphosphate <=> 2-(alpha-Hydroxyethyl)thiamine diphosphate + CO2 (R00014, EC 1.2.4.1). Catalysed by pyruvate dehydrogenase E1 component: PsycPRwf_1404.
2. 2-(alpha-Hydroxyethyl)thiamine diphosphate + Enzyme N6-(lipoyl)lysine <=> [Dihydrolipoyllysine-residue acetyltransferase] S-acetyldihydrolipoyllysine + Thiamin diphosphate (R03270, EC 1.2.4.1). Catalysed by pyruvate dehydrogenase E1 component: PsycPRwf_1404.
3. [Dihydrolipoyllysine-residue acetyltransferase] S-acetyldihydrolipoyllysine => Acetyl-CoA + Enzyme N6-(dihydrolipoyl)lysine. Acetyl-CoA + Enzyme N6-(dihydrolipoyl)lysine <=> CoA + [Dihydrolipoyllysine-residue acetyltransferase] S-acetyldihydrolipoyllysine (R02569, EC 2.3.1.12). Catalysed by pyruvate dehydrogenase E2 component (dihydrolipoyllysine-residue acetyltransferase): PsycPRwf_1403.
- Alternative to steps 1-3: Pyruvate => Acetyl-CoA. Pyruvate + CoA + NAD+ <=> Acetyl-CoA + CO2 + NADH + H+ (R00209, EC 1.2.1.104). Catalysed by pyruvate dehydrogenase E1 component: PsycPRwf_1404; dihydrolipoyl dehydrogenase: PsycPRwf_0268, PsycPRwf_1769; pyruvate dehydrogenase E2 component (dihydrolipoyllysine-residue acetyltransferase): PsycPRwf_1403.
4. Enzyme N6-(dihydrolipoyl)lysine <=> Enzyme N6-(lipoyl)lysine. Enzyme N6-(dihydrolipoyl)lysine + NAD+ <=> Enzyme N6-(lipoyl)lysine + NADH + H+ (R07618, EC 1.8.1.4). Catalysed by dihydrolipoyl dehydrogenase: PsycPRwf_0268, PsycPRwf_1769.

## Lipoic acid biosynthesis, plants and bacteria, octanoyl-ACP => dihydrolipoyl-E2/H (module M00881, complete in this genome)
1. Octanoyl-[acp] => [Lipoyl-carrier protein E2]-N6-octanoyl-L-lysine. Octanoyl-[acp] + Lipoyl-carrier protein E2 <=> [Lipoyl-carrier protein E2]-N6-octanoyl-L-lysine + Acyl-carrier protein (R12427, EC 2.3.1.181). Catalysed by lipoyl(octanoyl) transferase: PsycPRwf_1380.
2. [Lipoyl-carrier protein E2]-N6-octanoyl-L-lysine => Enzyme N6-(dihydrolipoyl)lysine. [Lipoyl-carrier protein E2]-N6-octanoyl-L-lysine + [Fe-S] cluster scaffold protein carrying a [4Fe-4S]2+ cluster + 2 S-Adenosyl-L-methionine + 2 Reduced [2Fe-2S] ferredoxin + 8 H+ <=> Enzyme N6-(dihydrolipoyl)lysine + [Fe-S] cluster scaffold protein + 2 Hydrogen sulfide + 4 Fe2+ + 2 L-Methionine + 2 5'-Deoxyadenosine + 2 Oxidized [2Fe-2S] ferredoxin (R12423, EC 2.8.1.8). Catalysed by lipoyl synthase: PsycPRwf_0899.
3. From the substrate of step 1: Octanoyl-[acp] => [Glycine cleavage system H]-N6-octanoyl-L-lysine. Octanoyl-[acp] + Glycine cleavage system H <=> [Glycine cleavage system H]-N6-octanoyl-L-lysine + Acyl-carrier protein (R12428, EC 2.3.1.181). Catalysed by lipoyl(octanoyl) transferase: PsycPRwf_1380.
4. [Glycine cleavage system H]-N6-octanoyl-L-lysine => Dihydrolipoylprotein. [Glycine cleavage system H]-N6-octanoyl-L-lysine + [Fe-S] cluster scaffold protein carrying a [4Fe-4S]2+ cluster + 2 S-Adenosyl-L-methionine + 2 Reduced [2Fe-2S] ferredoxin + 8 H+ <=> Dihydrolipoylprotein + [Fe-S] cluster scaffold protein + 2 Hydrogen sulfide + 4 Fe2+ + 2 L-Methionine + 2 5'-Deoxyadenosine + 2 Oxidized [2Fe-2S] ferredoxin (R12424, EC 2.8.1.8). Catalysed by lipoyl synthase: PsycPRwf_0899.

## Glycine cleavage system (module M00621, complete in this genome)
1. Glycine + Lipoylprotein <=> [Protein]-S8-aminomethyldihydrolipoyllysine + CO2 (R03425, EC 1.4.4.2). Catalysed by glycine cleavage system P protein (glycine dehydrogenase): PsycPRwf_1725.
2. [Protein]-S8-aminomethyldihydrolipoyllysine + Tetrahydrofolate <=> Dihydrolipoylprotein + 5,10-Methylenetetrahydrofolate + Ammonia (R04125, EC 2.1.2.10). Catalysed by glycine cleavage system T protein (aminomethyltransferase): PsycPRwf_1722.
3. Dihydrolipoylprotein <=> Lipoylprotein. Dihydrolipoylprotein + NAD+ <=> Lipoylprotein + NADH + H+ (R03815, EC 1.8.1.4). Catalysed by dihydrolipoyl dehydrogenase: PsycPRwf_0268, PsycPRwf_1769.
4. From the substrate of step 2: Glycine + Tetrahydrofolate => Ammonia + 5,10-Methylenetetrahydrofolate. Glycine + Tetrahydrofolate + NAD+ <=> 5,10-Methylenetetrahydrofolate + Ammonia + CO2 + NADH + H+ (R01221, EC 1.4.1.27). Catalysed by glycine cleavage system P protein (glycine dehydrogenase): PsycPRwf_1725; dihydrolipoyl dehydrogenase: PsycPRwf_0268, PsycPRwf_1769; glycine cleavage system T protein (aminomethyltransferase): PsycPRwf_1722; glycine cleavage system H protein: PsycPRwf_1723.

## Further reactions
- 2-Oxoglutarate + Thiamin diphosphate => 3-Carboxy-1-hydroxypropyl-ThPP. 2-Oxoglutarate + Thiamin diphosphate <=> 3-Carboxy-1-hydroxypropyl-ThPP + CO2 (R00621, EC 1.2.4.2). Catalysed by 2-oxoglutarate dehydrogenase E1 component: PsycPRwf_0266.
- 3-Carboxy-1-hydroxypropyl-ThPP + Enzyme N6-(lipoyl)lysine <=> [Dihydrolipoyllysine-residue succinyltransferase] S-succinyldihydrolipoyllysine + Thiamin diphosphate (R03316, EC 1.2.4.2). Catalysed by 2-oxoglutarate dehydrogenase E1 component: PsycPRwf_0266.
- [Dihydrolipoyllysine-residue succinyltransferase] S-glutaryldihydrolipoyllysine => Enzyme N6-(dihydrolipoyl)lysine + Glutaryl-CoA. Glutaryl-CoA + Enzyme N6-(dihydrolipoyl)lysine <=> CoA + [Dihydrolipoyllysine-residue succinyltransferase] S-glutaryldihydrolipoyllysine (R02571, EC 2.3.1.61). Catalysed by 2-oxoglutarate dehydrogenase E2 component (dihydrolipoamide succinyltransferase): PsycPRwf_0267.
- [Dihydrolipoyllysine-residue succinyltransferase] S-succinyldihydrolipoyllysine => Succinyl-CoA + Enzyme N6-(dihydrolipoyl)lysine. Succinyl-CoA + Enzyme N6-(dihydrolipoyl)lysine <=> CoA + [Dihydrolipoyllysine-residue succinyltransferase] S-succinyldihydrolipoyllysine (R02570, EC 2.3.1.61). Catalysed by 2-oxoglutarate dehydrogenase E2 component (dihydrolipoamide succinyltransferase): PsycPRwf_0267.
- (R)-Lipoate => Lipoyl-AMP. ATP + (R)-Lipoate <=> Diphosphate + Lipoyl-AMP (R07770, EC 6.3.1.20). Catalysed by lipoate---protein ligase: PsycPRwf_0070.
- Octanoic acid => [Lipoyl-carrier protein E2]-N6-octanoyl-L-lysine. ATP + Octanoic acid + Lipoyl-carrier protein E2 <=> [Lipoyl-carrier protein E2]-N6-octanoyl-L-lysine + AMP + Diphosphate (R12429, EC 6.3.1.20). Catalysed by lipoate---protein ligase: PsycPRwf_0070.
- (R)-Lipoate => Lipoylprotein. ATP + (R)-Lipoate + Glycine cleavage system H <=> Lipoylprotein + AMP + Diphosphate (R12433, EC 6.3.1.20). Catalysed by lipoate---protein ligase: PsycPRwf_0070.
- Dihydrolipoate => Dihydrolipoyl-AMP. ATP + Dihydrolipoate <=> Dihydrolipoyl-AMP + Diphosphate (R12434). Catalysed by lipoate---protein ligase: PsycPRwf_0070.
- (R)-Lipoate => Enzyme N6-(lipoyl)lysine. ATP + (R)-Lipoate + Lipoyl-carrier protein E2 <=> Enzyme N6-(lipoyl)lysine + AMP + Diphosphate (R12449, EC 6.3.1.20). Catalysed by lipoate---protein ligase: PsycPRwf_0070.

## Compounds on the reference map, across all species
CO2; Ammonia; Pyruvate; Acetyl-CoA; 2-Oxoglutarate; Glycine; Thiamin diphosphate; Succinyl-CoA; Tetrahydrofolate; 3-Methyl-2-oxobutanoic acid; 5,10-Methylenetetrahydrofolate; 4-Methyl-2-oxopentanoate; 2-Oxoadipate; Glutaryl-CoA; 2-Methylpropanoyl-CoA; (S)-3-Methyl-2-oxopentanoic acid; [Protein]-S8-aminomethyldihydrolipoyllysine; Octanoyl-CoA; Lipoylprotein; Dihydrolipoate; 3-Methylbutanoyl-CoA; Dihydrolipoylprotein; 2-(alpha-Hydroxyethyl)thiamine diphosphate; 3-Carboxy-1-hydroxypropyl-ThPP; Octanoyl-[acp]; [Dihydrolipoyllysine-residue succinyltransferase] S-glutaryldihydrolipoyllysine; Octanoic acid; Enzyme N6-(lipoyl)lysine; Enzyme N6-(dihydrolipoyl)lysine; 3-Methyl-1-hydroxybutyl-ThPP; [Dihydrolipoyllysine-residue (2-methylpropanoyl)transferase] S-(3-methylbutanoyl)dihydrolipoyllysine; 2-Methyl-1-hydroxypropyl-ThPP; [Dihydrolipoyllysine-residue (2-methylpropanoyl)transferase] S-(2-methylpropanoyl)dihydrolipoyllysine; 2-Methyl-1-hydroxybutyl-ThPP; [Dihydrolipoyllysine-residue (2-methylpropanoyl)transferase] S-(2-methylbutanoyl)dihydrolipoyllysine; (S)-2-Methylbutanoyl-CoA; Lipoyl-AMP; (R)-Lipoate; [Dihydrolipoyllysine-residue succinyltransferase] S-succinyldihydrolipoyllysine; [Dihydrolipoyllysine-residue acetyltransferase] S-acetyldihydrolipoyllysine; [Glycine cleavage system H]-N6-octanoyl-L-lysine; [Lipoyl-carrier protein E2]-N6-octanoyl-L-lysine; Dihydrolipoyl-AMP; 4-Carboxy-1-hydroxybutyryl-ThPP

## Modules complete in this genome
- Glycine cleavage system (M00621)
- Pyruvate oxidation, pyruvate => acetyl-CoA (M00307)
- Lipoic acid biosynthesis, plants and bacteria, octanoyl-ACP => dihydrolipoyl-E2/H (M00881)

## Related pathways
- Citrate cycle (TCA cycle); Fatty acid biosynthesis; Glycine, serine and threonine metabolism; Valine, leucine and isoleucine degradation; Lysine degradation; Pyruvate metabolism
